One subsystem of 1121102.3 (emmamglass/ProbioticsAndWomensHealth), a genome-scale metabolic model of Campylobacter ureolyticus DSM 20703: 9 reactions and 10 genes.
The model file names no subsystems; reactions are grouped by the subsystem or pathway that their identifiers have in BiGG, VMH, KEGG or MetaCyc, so a group may be only a fragment of its pathway.
Gene identifiers with a prefix, such as cure:CUREO_0293, appear to be sequence matches in KEGG and can belong to other species.

1. 5-phosphoribose pyrophosphorylase, EC 2.7.6.1
   ribose-5-phosphate + ATP <=> AMP + H+ + PRPP  (cytosol)
   Genes: cure:CUREO_0293

2. 5-phosphoribose isomerase, EC 5.3.1.6
   ribose-5-phosphate <=> D-Ribulose5-phosphate  (cytosol)
   Genes: pcay:FRD00_24375 or cure:CUREO_1187

3. Erythrose-4-Phosphate Epimerase, EC 5.1.3.1
   D-Ribulose5-phosphate <=> D-Xylulose5-phosphate  (cytosol)
   Genes: cure:CUREO_1207

4. Transketolase, EC 2.2.1.1
   alpha-D-Ribose 5-phosphate + D-Xylulose5-phosphate <=> Sedoheptulose7-phosphate + Glyceraldehyde3-phosphate  (cytosol)
   Genes: cure:CUREO_0143

5. D-Fructose 6-phosphate:D-glyceraldehyde-3-phosphate glycolaldehyde transferase, EC 2.2.1.1
   D-Xylulose5-phosphate + D-Erythrose4-phosphate <=> 6-O-phosphonato-beta-D-fructofuranose + Glyceraldehyde3-phosphate  (cytosol)
   Genes: cure:CUREO_0143

6. Transaldolase, EC 2.2.1.2
   Glyceraldehyde3-phosphate + Sedoheptulose7-phosphate <=> D-fructose-6-phosphate + D-Erythrose4-phosphate  (cytosol)
   Genes: cure:CUREO_1469

7. 2-Deoxy-D-Ribose-5-Phosphate Acetaldehyde-Lyase (D-Glyceraldehyde-3-Phosphate-Forming), EC 4.1.2.4
   deoxyribose-5-phosphate <=> Acetaldehyde + Glyceraldehyde3-phosphate  (cytosol)
   Genes: tid:Thein_0176

8. ATP:(R)-glycerate 2-phosphotransferase, EC 2.7.1.-, 2.7.1.165, 2.7.1.31
   ATP + Glycerate <=> ADP + H+ + 2-Phospho-D-glycerate  (cytosol)
   Genes: cure:CUREO_1414

9. Phosphoglucomutase, EC 5.4.2.2, 5.4.2.7
   Ribose 1-phosphate <=> alpha-D-Ribose 5-phosphate  (cytosol)
   Genes: scou:SCORR_v1c07590 or cure:CUREO_0708

Genes: cure:CUREO_0293, pcay:FRD00_24375, cure:CUREO_1187, cure:CUREO_1207, cure:CUREO_0143, cure:CUREO_1414, cure:CUREO_1469, tid:Thein_0176, scou:SCORR_v1c07590, cure:CUREO_0708

Subsystem: Pentose phosphate pathway